One subsystem of output_orthofinder_from_UTI89 (PaulineGHG/aucomana), a genome-scale metabolic model of an organism or community that the file does not name: 5 reactions and 5 genes.

- glycine + 5-phospho-β-D-ribosylamine + ATP => H+ + ADP + phosphate + N1-(5-phospho-β-D-ribosyl)glycinamide in the cytosol. Phosphoribosylamine--glycine ligase, encoded by LF82_1776.
- an N10-formyltetrahydrofolate + N1-(5-phospho-β-D-ribosyl)glycinamide <=> a tetrahydrofolate + N2-formyl-N1-(5-phospho-β-D-ribosyl)glycinamide + H+ in the cytosol. phosphoribosylglycinamide formyltransferase, encoded by (LF82_1783) or (LF82_1776).
- ATP + L-glutamine + N2-formyl-N1-(5-phospho-β-D-ribosyl)glycinamide + H2O => H+ + L-glutamate + ADP + phosphate + 2-(formamido)-N1-(5-phospho-β-D-ribosyl)acetamidine in the cytosol. phosphoribosylformyl-glycineamide synthetase, encoded by LF82_1781.
- ATP + 2-(formamido)-N1-(5-phospho-β-D-ribosyl)acetamidine => H+ + ADP + phosphate + 5-amino-1-(5-phospho-β-D-ribosyl)imidazole in the cytosol. phosphoribosylaminoimidazole synthetase, encoded by LF82_1782.
- 5-phospho-β-D-ribosylamine + L-glutamate + diphosphate <=> 5-phospho-α-D-ribose 1-diphosphate + L-glutamine + H2O in the cytosol. amidophosphoribosyltransferase = PRPP amidotransferase, encoded by LF82_1778.

Subsystem: 5-aminoimidazole ribonucleotide biosynthesis I